Glyoxylate Metabolism in an organism or community that the file does not name
Subsystem of iECSF_1327 (pascalaldo/bigg_models_data), a genome-scale metabolic model of an organism or community that the file does not name. It holds 4 reactions and 4 genes.
The model file names no subsystems; reactions are grouped by the subsystem or pathway that their identifiers have in BiGG, VMH, KEGG or MetaCyc, so a group may be only a fragment of its pathway.

reaction | equation | compartment | EC | gene rule | PMID
glyoxalate carboligase | 2 Glyoxylate + H+ → 2-Hydroxy-3-oxopropanoate + CO2 | cytosol | 4.1.1.47 | ECSF_0470 | -
glycerate kinase | ATP + (R)-Glycerate → 3-Phospho-D-glycerate + ADP + H+ | cytosol | 2.7.1.31 | ECSF_0476 | -
Glycolate dehydrogenase (NAD) | Glyoxylate + H+ + NADH → Glycolate + NAD+ | cytosol | 1.1.1.26, 1.1.1.29, 1.1.1.79 | ECSF_3388 or ECSF_0932 | -
Glycolate dehydrogenase (NADP) | Glyoxylate + H+ + NADPH → Glycolate + NADP+ | cytosol | 1.1.1.79 | ECSF_0932 or ECSF_3388 | -